Glutathione metabolism in Pseudomonas putida (strain KT2440)
Subsystem of Path2Models BMID000000141875, a genome-scale metabolic model of Pseudomonas putida (strain KT2440). It holds 19 reactions and 40 genes.
The model assigns no subsystems; reactions are grouped by the KEGG pathway of their KEGG reaction, so a group may be only a fragment of its pathway. Arrows are two-way because the pipeline did not curate directions.

reaction | equation | compartment | EC | gene rule | PMID
MNXR4191_i: 6-phospho-D-gluconate:NADP+ 2-oxidoreductase | H(+) + 6-phospho-2-dehydro-D-gluconate(3-) + NADPH <-> 6-phosphonatooxy-D-gluconate + NADP(+) | intracellular | 1.1.1.43 | PP_3376 or MetaCyc_GIXO_3459_MONOMER | -
MNXR2793_i: 6-phospho-D-gluconate:NADP+ 2-oxidoreductase (decarboxylating) | CO(2) + D-ribulose 5-phosphate(2-) + NADPH <-> 6-phosphonatooxy-D-gluconate + NADP(+) | intracellular | 1.1.1.-, 1.1.1.44 | PP_4043 or MetaCyc_GIXO_4122_MONOMER | -
MNXR2456_i: D-glucose-6-phosphate:NADP+ 1-oxidoreductase | H(+) + 6-O-phosphono-D-glucono-1,5-lactone + NADPH <-> NADP(+) + beta-D-glucose 6-phosphate(2-) | intracellular | 1.1.1.49 | PP_1022 or PP_4042 or PP_5351 or MetaCyc_GIXO_5447_MONOMER or MetaCyc_GIXO_1054_MONOMER or MetaCyc_GIXO_4121_MONOMER | -
MNXR31729_i: Isocitrate:NADP+ oxidoreductase (decarboxylating) | CO(2) + 2-oxoglutarate + NADPH <-> NADP(+) + isocitrate(3-) | intracellular | 1.1.1.42 | PP_4011 or PP_4012 | -
MNXR2826_i: glutathione:NADP+ oxidoreductase | H(+) + glutathione disulfide(2-) + NADPH <-> NADP(+) + 2 glutathione | intracellular | 1.6.4.2, 1.8.1.7 | PP_3819 or MetaCyc_GIXO_3895_MONOMER | -
MNXR2828_i: glutathione:hydrogen-peroxide oxidoreductase | hydrogen peroxide + 2 glutathione <-> glutathione disulfide(2-) + 2 H2O | intracellular | 1.11.1.9 | PP_0777 or PP_1686 or PP_1874 or MetaCyc_GIXO_808_MONOMER or MetaCyc_GIXO_1727_MONOMER or MetaCyc_GIXO_1920_MONOMER | -
MNXR59453_i: glutathione:lipid-hydroperoxide oxidoreductase | lipid + glutathione disulfide(2-) + 2 H2O <-> alkyl hydroperoxide + 2 glutathione | intracellular | 1.11.1.12 | MetaCyc_GIXO_808_MONOMER or MetaCyc_GIXO_1727_MONOMER or MetaCyc_GIXO_1920_MONOMER | -
MNXR2832_i: gamma-L-glutamyl-L-cysteine:glycine ligase (ADP-forming) | H(+) + glutathione + ADP + phosphate <-> glycine + ATP + L-gamma-glutamyl-L-cysteinate(1-) | intracellular | 6.3.2.3 | PP_4993 or MetaCyc_GIXO_5089_MONOMER | -
MNXR32879_i: L-glutamate:L-cysteine gamma-ligase (ADP-forming) | H(+) + L-gamma-glutamyl-L-cysteinate(1-) + ADP + phosphate <-> ATP + L-cysteine zwitterion + L-glutamate | intracellular | 6.3.2.2 | PP_0243 or MetaCyc_GIXO_251_MONOMER | -
MNXR718_i: L-cysteinylglycine dipeptidase | H2O + L-cysteinylglycine <-> glycine + L-cysteine zwitterion | intracellular | 3.4.11.1, 3.4.11.2, 3.4.11.23, 3.4.13.-, 3.4.13.18, 3.4.13.3 | PP_2017 or PP_0980 or MetaCyc_GIXO_1012_MONOMER | -
MNXR15854_i: R04951 | H2O + R-S-Cysteinylglycine <-> S-alkyl-L-cysteine + glycine | intracellular | 3.4.11.1, 3.4.11.2, 3.4.11.23, 3.4.13.- | PP_2017 or PP_0980 | -
MNXR48635_i: (5-Glutamyl)-peptide:amino-acid 5-glutamyltransferase | H2O + R-S-Glutathione <-> H(+) + R-S-Cysteinylglycine + L-glutamate | intracellular | 2.3.2.2 | PP_3535 or PP_4659 | -
MNXR31648_i: glutathione gamma-glutamylaminopeptidase | H2O + glutathione <-> L-cysteinylglycine + L-glutamate | intracellular | 2.3.2.2, 3.4.11.4, 3.4.19.13 | PP_3535 or PP_4659 | -
MNXR54737_i: glutathione:L-amino-acid 5-glutamyltransferase | H(+) + an L-amino acid + glutathione <-> 5-L-glutamyl amino acid + L-cysteinylglycine | intracellular | 2.3.2.2 | PP_3535 or PP_4659 or MetaCyc_GIXO_3611_MONOMER or MetaCyc_GIXO_4746_MONOMER | -
MNXR54280_i: (5-L-Glutamyl)-L-amino-acid 5-glutamyltransferase (cyclizing) | H(+) + an L-amino acid + 5-oxo-L-prolinate <-> 5-L-glutamyl amino acid | intracellular | 2.3.2.4 | - | -
MNXR33124_i: 5-oxo-L-proline amidohydrolase (ATP-hydrolysing) | 2 H2O + ATP + 5-oxo-L-prolinate <-> H(+) + ADP + L-glutamate + phosphate | intracellular | 3.5.2.9 | MetaCyc_GIXO_3591_MONOMER | -
MNXR51629_i: RX:glutathione R-transferase | hexyl group + R-S-Glutathione <-> glutathione + RX | intracellular | 2.5.1.18 | PP_0183 or PP_1162 or PP_1347 or PP_1821 or PP_2536 or PP_4104 | -
MNXR3986_i: L-ornithine carboxy-lyase (putrescine-forming) | H(+) + L-ornithinium(1+) <-> putrescine + CO(2) | intracellular | 4.1.1.17 | PP_0864 or MetaCyc_GIXO_896_MONOMER | -
MNXR4895_i: S-adenosylmethioninamine:spermidine 3-aminopropyltransferase | H(+) + 5'-S-methyl-5'-thioadenosine + spermine(4+) <-> spermidine(3+) + S-adenosylmethioninaminium | intracellular | 2.5.1.16, 2.5.1.22 | - | -

Genes: PP_3376, MetaCyc_GIXO_3459_MONOMER, PP_4043, MetaCyc_GIXO_4122_MONOMER, PP_1022, PP_4042, PP_5351, MetaCyc_GIXO_5447_MONOMER, MetaCyc_GIXO_1054_MONOMER, MetaCyc_GIXO_4121_MONOMER, PP_0864, MetaCyc_GIXO_896_MONOMER, PP_2017, PP_0980, PP_3535, PP_4659, PP_0777, PP_1686, PP_1874, MetaCyc_GIXO_808_MONOMER, MetaCyc_GIXO_1727_MONOMER, MetaCyc_GIXO_1920_MONOMER, PP_4011, PP_4012, PP_4993, MetaCyc_GIXO_5089_MONOMER, PP_0243, MetaCyc_GIXO_251_MONOMER, MetaCyc_GIXO_1012_MONOMER, MetaCyc_GIXO_3611_MONOMER, MetaCyc_GIXO_4746_MONOMER, PP_0183, PP_1162, PP_1347, PP_1821, PP_2536, PP_4104, PP_3819, MetaCyc_GIXO_3895_MONOMER, MetaCyc_GIXO_3591_MONOMER